One subsystem of sf301 (PaulineGHG/aucomana), a genome-scale metabolic model of an organism or community that the file does not name: 12 reactions and 24 genes.

reaction | equation | compartment | EC | gene rule | PMID
enolase | 2-phospho-D-glycerate ⇌ H2O + phosphoenolpyruvate | cytosol | - | (SF1591) or (SF2794) or (SF4039) | -
pyruvate kinase I | H+ + phosphoenolpyruvate + ADP → ATP + pyruvate | cytosol | - | (SF1864) or (SF1705) | -
phosphoenolpyruvate synthase | H2O + ATP + pyruvate ⇌ 2 H+ + phosphate + phosphoenolpyruvate + AMP | cytosol | - | SF1528 | -
putative 2,3-bisphosphoglycerate-independent phosphoglycerate mutase | 2-phospho-D-glycerate ⇌ 3-phospho-D-glycerate | cytosol | - | (SF3651) or (SF4427) or (SF0549) | -
phosphoglycerate kinase | 3-phospho-D-glycerate + ATP ⇌ ADP + 3-phospho-D-glyceroyl phosphate | cytosol | - | SF2911 | -
glyceraldehyde-3-phosphate dehydrogenase A | D-glyceraldehyde 3-phosphate + phosphate + NAD+ ⇌ H+ + 3-phospho-D-glyceroyl phosphate + NADH | cytosol | - | (SF1795) or (SF1444) or (SF1796) | -
phosphoglyceromutase 1 | 2-phospho-D-glycerate ⇌ 3-phospho-D-glycerate | cytosol | - | (SF3651) or (SF0549) or (SF4427) | -
glucosephosphate isomerase | D-glucopyranose 6-phosphate ⇌ β-D-fructofuranose 6-phosphate | cytosol | - | SF4180 | -
6-phosphofructokinase II | ATP + β-D-fructofuranose 6-phosphate → H+ + ADP + β-D-fructose 1,6-bisphosphate | cytosol | - | (SF1507) or (SF3994) | -
fructose-bisphosphate aldolase, class II | β-D-fructose 1,6-bisphosphate ⇌ glycerone phosphate + D-glyceraldehyde 3-phosphate | cytosol | - | (SF2910) or (SF2159) or (SF1450) | -
triosephosphate isomerase | D-glyceraldehyde 3-phosphate ⇌ glycerone phosphate | cytosol | - | SF3997 | -
fructose-bisphosphatase | β-D-fructose 1,6-bisphosphate + H2O → phosphate + β-D-fructofuranose 6-phosphate | cytosol | - | (SF4258) or (SF4003) or (SF2920) or (SF0538) | -

Genes: SF1591, SF2794, SF4039, SF3651, SF4427, SF0549, SF1507, SF3994, SF2910, SF2159, SF1450, SF4258, SF4003, SF2920, SF0538, SF1795, SF1444, SF1796, SF1864, SF1705, SF1528, SF4180, SF2911, SF3997

Subsystem: glycolysis I (from glucose 6-phosphate)